Glycine, serine and threonine metabolism - Staphylococcus aureus subsp. aureus M013 (CA-MRSA)
KEGG pathway suu00260
Organism: Staphylococcus aureus subsp. aureus M013 (CA-MRSA) (Prokaryotes > Bacteria > Bacilli > Staphylococcus)
The steps and any description are KEGG's general ones. This genome's genes are matched to them by orthology.
Only part of this genome's gene assignments is listed here.
Class: Metabolism > Amino acid metabolism

Betaine biosynthesis, choline => betaine (module M00555, complete in this genome)
1) Choline => Betaine aldehyde. Choline + Acceptor <=> Betaine aldehyde + Reduced acceptor (R01025, EC 1.1.99.1). Catalysed by choline dehydrogenase: betA (M013TW_2589).
2) Betaine aldehyde => Betaine. Betaine aldehyde + NAD+ + H2O <=> Betaine + NADH + 2 H+ (R02565, EC 1.2.1.8). Catalysed by betaine-aldehyde dehydrogenase: betB (M013TW_2590). Alternatively: Betaine aldehyde + NADP+ + H2O <=> Betaine + NADPH + 2 H+ (R02566, EC 1.2.1.8). Catalysed by betaine-aldehyde dehydrogenase: betB.

Glycine cleavage system (module M00621, partly present)
1) Glycine + Lipoylprotein => [Protein]-S8-aminomethyldihydrolipoyllysine + CO2. Reaction R03425.
2) [Protein]-S8-aminomethyldihydrolipoyllysine + Tetrahydrofolate <=> Dihydrolipoylprotein + 5,10-Methylenetetrahydrofolate + Ammonia (R04125, EC 2.1.2.10). Catalysed by glycine cleavage system T protein (aminomethyltransferase): gcvT (M013TW_1552).
3) Dihydrolipoylprotein => Lipoylprotein. Dihydrolipoylprotein + NAD+ <=> Lipoylprotein + NADH + H+ (R03815, EC 1.8.1.4). Catalysed by dihydrolipoyl dehydrogenase: lpdA (M013TW_1028), lpdA (M013TW_1534).
4) From the substrate of step 2: Glycine + Tetrahydrofolate => Ammonia + 5,10-Methylenetetrahydrofolate. Glycine + Tetrahydrofolate + NAD+ <=> 5,10-Methylenetetrahydrofolate + Ammonia + CO2 + NADH + H+ (R01221, EC 1.4.1.27). Catalysed by dihydrolipoyl dehydrogenase: lpdA; glycine cleavage system T protein (aminomethyltransferase): gcvT; glycine cleavage system H protein: gcvH (M013TW_0798).

Further reactions
L-Aspartate => 4-Phospho-L-aspartate. ATP + L-Aspartate <=> ADP + 4-Phospho-L-aspartate (R00480, EC 2.7.2.4). Catalysed by aspartate kinase: M013TW_1275.
O-Phospho-L-homoserine => L-Threonine. O-Phospho-L-homoserine + H2O <=> L-Threonine + Orthophosphate (R01466, EC 4.2.3.1). Catalysed by threonine synthase: M013TW_1277.
L-Serine => Pyruvate. L-Serine <=> Pyruvate + Ammonia (R00220, EC 4.3.1.17, 4.3.1.19). Catalysed by L-serine dehydratase: sdaAA (M013TW_2502), sdaAB (M013TW_2503); threonine dehydratase: tdcB (M013TW_1385).
L-Cystathionine <=> L-Cysteine. L-Cystathionine + H2O <=> L-Cysteine + Ammonia + 2-Oxobutanoate (R01001, EC 4.4.1.1). Catalysed by cystathionine gamma-lyase / homocysteine desulfhydrase: M013TW_0425.
L-Threonine <=> Glycine. L-Threonine <=> Glycine + Acetaldehyde (R00751, EC 4.1.2.48). Catalysed by threonine aldolase: M013TW_1268.
Glycine <=> L-Allothreonine. L-Allothreonine <=> Glycine + Acetaldehyde (R06171, EC 4.1.2.48). Catalysed by threonine aldolase: M013TW_1268.
L-Threonine => 2-Oxobutanoate. L-Threonine <=> 2-Oxobutanoate + Ammonia (R00996, EC 4.3.1.19). Catalysed by threonine dehydratase: tdcB.
L-Serine => L-Tryptophan. L-Serine + Indoleglycerol phosphate <=> L-Tryptophan + D-Glyceraldehyde 3-phosphate + H2O (R02722, EC 4.2.1.20). Catalysed by tryptophan synthase beta chain: trpB (M013TW_1318).
D-Glycerate => 2-Phospho-D-glycerate. D-Glycerate + ATP <=> 2-Phospho-D-glycerate + ADP (R08572, EC 2.7.1.165). Catalysed by glycerate 2-kinase: M013TW_0729, M013TW_2395.
2-Phospho-D-glycerate <=> 3-Phospho-D-glycerate (R01518, EC 5.4.2.11, 5.4.2.12). Catalysed by 2,3-bisphosphoglycerate-dependent phosphoglycerate mutase: M013TW_0355, M013TW_2377; 2,3-bisphosphoglycerate-independent phosphoglycerate mutase: M013TW_0766.

Modules complete in this genome
Betaine biosynthesis, choline => betaine (M00555)
